Pantothenate and CoA biosynthesis in Synechocystis sp. PCC 6803 substr. PCC-N
Subsystem of Path2Models BMID000000140716, a genome-scale metabolic model of Synechocystis sp. PCC 6803 substr. PCC-N. It holds 19 reactions and 28 genes.
The model assigns no subsystems; reactions are grouped by the KEGG pathway of their KEGG reaction, so a group may be only a fragment of its pathway. Arrows are two-way because the pipeline did not curate directions.

- H(+) + 2 pyruvate <-> CO(2) + 2-acetyllactate in the intracellular. pyruvate:pyruvate acetaldehydetransferase (decarboxylating) (EC 2.2.1.6, 4.1.3.18), encoded by SYNPCCN_1400 or SYNPCCN_1407 or SYNPCCN_2310 or MetaCyc_GJOT_1425_MONOMER or MetaCyc_GJOT_1417_MONOMER or MetaCyc_GJOT_2352_MONOMER.
- H(+) + 2-acetyllactate + NADPH <-> NADP(+) + 2,3-dihydroxy-3-methylbutanoate in the intracellular. 2,3-Dihydroxy-3-methylbutanoate:NADP+ oxidoreductase (isomerizing) (EC 1.1.1.86), encoded by SYNPCCN_2960 or MetaCyc_GJOT_3011_MONOMER.
- 2,3-dihydroxy-3-methylbutanoate <-> H2O + 3-methyl-2-oxobutanoate in the intracellular. 2,3-Dihydroxy-3-methylbutanoate hydro-lyase (EC 4.2.1.9), encoded by SYNPCCN_3099 or MetaCyc_GJOT_3158_MONOMER.
- 3-methyl-2-oxobutanoate + L-glutamate <-> L-valine zwitterion + 2-oxoglutarate in the intracellular. L-Valine:2-oxoglutarate aminotransferase (EC 2.6.1.42, 2.6.1.6), encoded by SYNPCCN_2827 or MetaCyc_GJOT_2875_MONOMER.
- (6R)-5,10-methylenetetrahydrofolate + H2O + 3-methyl-2-oxobutanoate <-> (6S)-5,6,7,8-tetrahydrofolate + 2-dehydropantoate in the intracellular. 5,10-Methylenetetrahydrofolate:3-methyl-2-oxobutanoate hydroxymethyltransferase (EC 2.1.2.11), encoded by SYNPCCN_2848 or MetaCyc_GJOT_2896_MONOMER.
- H(+) + NADPH + 2-dehydropantoate <-> NADP(+) + (R)-pantoate in the intracellular. (R)-Pantoate:NADP+ 2-oxidoreductase (EC 1.1.1.169), no gene assigned.
- H(+) + diphosphate(3-) + AMP + (R)-pantothenate <-> beta-alanine zwitterion + ATP + (R)-pantoate in the intracellular. (R)-Pantoate:beta-alanine ligase (AMP-forming) (EC 6.3.2.1), encoded by SYNPCCN_1589 or MetaCyc_GJOT_1610_MONOMER.
- H(+) + L-aspartate(1-) <-> CO(2) + beta-alanine zwitterion in the intracellular. L-aspartate 1-carboxy-lyase (beta-alanine-forming) (EC 4.1.1.11, 4.1.1.15), encoded by SYNPCCN_0488 or SYNPCCN_2504 or MetaCyc_GJOT_2550_MONOMER.
- H2O + (R)-pantothenate <-> beta-alanine zwitterion + (R)-pantoate in the intracellular. Pantothenate amidohydrolase (EC 3.5.1.22), encoded by SYNPCCN_1589.
- H(+) + N-[(R)-4-phosphonatopantothenoyl]-L-cysteinate <-> CO(2) + D-pantetheine 4'-phosphate in the intracellular. N-[(R)-4'-Phosphopantothenoyl]-L-cysteine carboxy-lyase (EC 4.1.1.36), encoded by SYNPCCN_1367 or MetaCyc_GJOT_1384_MONOMER.
- H(+) + D-pantetheine 4'-phosphate + ADP <-> pantetheine + ATP in the intracellular. ATP:pantothenate 4'-phosphotransferase (EC 2.7.1.33, 2.7.1.34), encoded by SYNPCCN_1544.
- H(+) + ATP + D-pantetheine 4'-phosphate <-> diphosphate(3-) + 3'-dephospho-CoA(2-) in the intracellular. ATP:pantetheine-4'-phosphate adenylyltransferase (EC 2.7.7.3), encoded by SYNPCCN_2573 or MetaCyc_GJOT_2620_MONOMER.
- H(+) + CoA + ADP <-> ATP + 3'-dephospho-CoA(2-) in the intracellular. ATP:dephospho-CoA 3'-phosphotransferase (EC 2.7.1.24), encoded by SYNPCCN_2908 or MetaCyc_GJOT_2958_MONOMER.
- H2O + 3'-dephospho-CoA(2-) <-> 2 H(+) + AMP + D-pantetheine 4'-phosphate in the intracellular. Dephospho-CoA nucleotidohydrolase (EC 3.6.1.9), encoded by SYNPCCN_2573.
- H(+) + diphosphate(3-) + AMP + N-[(R)-4-phosphonatopantothenoyl]-L-cysteinate <-> ATP + (R)-4'-phosphopantothenate + L-cysteine zwitterion in the intracellular. (R)-4'-Phosphopantothenate:L-cysteine ligase (EC 6.3.2.5), encoded by SYNPCCN_1367.
- (R)-4'-phosphopantothenate + L-cysteine zwitterion + CTP(3-) <-> H(+) + diphosphate(3-) + CMP + N-[(R)-4-phosphonatopantothenoyl]-L-cysteinate in the intracellular. (R)-4'-Phosphopantothenate:L-cysteine ligase (EC 6.3.2.5), encoded by SYNPCCN_1367 or MetaCyc_GJOT_1384_MONOMER.
- H(+) + N-[(R)-4-phosphonatopantothenoyl]-L-cysteinate + ADP <-> ATP + N-[(R)-pantothenoyl]-L-cysteinate in the intracellular. ATP:pantothenate 4'-phosphotransferase (EC 2.7.1.33), encoded by SYNPCCN_1544.
- H(+) + (R)-4'-phosphopantothenate + ADP <-> ATP + (R)-pantothenate in the intracellular. ATP:pantothenate 4'-phosphotransferase (EC 2.7.1.33), encoded by SYNPCCN_1544 or MetaCyc_GJOT_1563_MONOMER.
- CoA + apo-[acyl-carrier protein] <-> adenosine 3',5'-bisphosphate + holo-[acyl-carrier protein] in the intracellular. CoA:apo-[acyl-carrier-protein] pantetheinephosphotransferase (EC 2.7.8.-, 2.7.8.7), encoded by SYNPCCN_2361.

Genes: SYNPCCN_2827, MetaCyc_GJOT_2875_MONOMER, SYNPCCN_3099, MetaCyc_GJOT_3158_MONOMER, SYNPCCN_1400, SYNPCCN_1407, SYNPCCN_2310, MetaCyc_GJOT_1425_MONOMER, MetaCyc_GJOT_1417_MONOMER, MetaCyc_GJOT_2352_MONOMER, SYNPCCN_1589, MetaCyc_GJOT_1610_MONOMER, SYNPCCN_0488, SYNPCCN_2504, MetaCyc_GJOT_2550_MONOMER, SYNPCCN_2908, MetaCyc_GJOT_2958_MONOMER, SYNPCCN_1544, SYNPCCN_1367, MetaCyc_GJOT_1384_MONOMER, MetaCyc_GJOT_1563_MONOMER, SYNPCCN_2848, MetaCyc_GJOT_2896_MONOMER, SYNPCCN_2960, MetaCyc_GJOT_3011_MONOMER, SYNPCCN_2573, MetaCyc_GJOT_2620_MONOMER, SYNPCCN_2361